Diacylglycerol O-acyltransferase (Diacylglycerol O-acyltransferase 1, DGAT1, UniProt O75907) (part 62 of 91)

Organism: Homo sapiens

Reactions catalysed:
DG(20:2(11Z,14Z)/22:5(7Z,10Z,13Z,16Z,19Z)/0:0) + Osbondoyl-CoA => TG(20:2(11Z,14Z)/22:5(7Z,10Z,13Z,16Z,19Z)/22:5(4Z,7Z,10Z,13Z,16Z)) + Coenzyme A
DG(20:2(11Z,14Z)/22:5(7Z,10Z,13Z,16Z,19Z)/0:0) + Clupanodonoyl-CoA => TG(20:2(11Z,14Z)/22:5(7Z,10Z,13Z,16Z,19Z)/22:5(7Z,10Z,13Z,16Z,19Z)) + Coenzyme A
DG(20:2(11Z,14Z)/22:5(7Z,10Z,13Z,16Z,19Z)/0:0) + Docosahexaenoyl-CoA => TG(20:2(11Z,14Z)/22:5(7Z,10Z,13Z,16Z,19Z)/22:6(4Z,7Z,10Z,13Z,16Z,19Z)) + Coenzyme A
DG(20:2(11Z,14Z)/22:6(4Z,7Z,10Z,13Z,16Z,19Z)/0:0) + α-Linolenoyl-CoA => TG(20:2(11Z,14Z)/22:6(4Z,7Z,10Z,13Z,16Z,19Z)/18:3(9Z,12Z,15Z)) + Coenzyme A
DG(20:2(11Z,14Z)/22:6(4Z,7Z,10Z,13Z,16Z,19Z)/0:0) + Stearidonoyl-CoA => TG(20:2(11Z,14Z)/22:6(4Z,7Z,10Z,13Z,16Z,19Z)/18:4(6Z,9Z,12Z,15Z)) + Coenzyme A
DG(20:2(11Z,14Z)/22:6(4Z,7Z,10Z,13Z,16Z,19Z)/0:0) + Eicosadienoyl-CoA => TG(20:2(11Z,14Z)/22:6(4Z,7Z,10Z,13Z,16Z,19Z)/20:2(11Z,14Z)) + Coenzyme A
DG(20:2(11Z,14Z)/22:6(4Z,7Z,10Z,13Z,16Z,19Z)/0:0) + Dihomo-γ-Linolenoyl-CoA => TG(20:2(11Z,14Z)/22:6(4Z,7Z,10Z,13Z,16Z,19Z)/20:3(8Z,11Z,14Z)) + Coenzyme A
DG(20:2(11Z,14Z)/22:6(4Z,7Z,10Z,13Z,16Z,19Z)/0:0) + Arachidonyl-CoA => TG(20:2(11Z,14Z)/22:6(4Z,7Z,10Z,13Z,16Z,19Z)/20:4(5Z,8Z,11Z,14Z)) + Coenzyme A
DG(20:2(11Z,14Z)/22:6(4Z,7Z,10Z,13Z,16Z,19Z)/0:0) + Eicosatetraenoyl-CoA => TG(20:2(11Z,14Z)/22:6(4Z,7Z,10Z,13Z,16Z,19Z)/20:4(8Z,11Z,14Z,17Z)) + Coenzyme A
DG(20:2(11Z,14Z)/22:6(4Z,7Z,10Z,13Z,16Z,19Z)/0:0) + Eicosapentaenoyl-CoA => TG(20:2(11Z,14Z)/22:6(4Z,7Z,10Z,13Z,16Z,19Z)/20:5(5Z,8Z,11Z,14Z,17Z)) + Coenzyme A
DG(20:2(11Z,14Z)/22:6(4Z,7Z,10Z,13Z,16Z,19Z)/0:0) + Docosadienoyl-CoA => TG(20:2(11Z,14Z)/22:6(4Z,7Z,10Z,13Z,16Z,19Z)/22:2(13Z,16Z)) + Coenzyme A
DG(20:2(11Z,14Z)/22:6(4Z,7Z,10Z,13Z,16Z,19Z)/0:0) + Adrenoyl-CoA => TG(20:2(11Z,14Z)/22:6(4Z,7Z,10Z,13Z,16Z,19Z)/22:4(7Z,10Z,13Z,16Z)) + Coenzyme A
DG(20:2(11Z,14Z)/22:6(4Z,7Z,10Z,13Z,16Z,19Z)/0:0) + Osbondoyl-CoA => TG(20:2(11Z,14Z)/22:6(4Z,7Z,10Z,13Z,16Z,19Z)/22:5(4Z,7Z,10Z,13Z,16Z)) + Coenzyme A
DG(20:2(11Z,14Z)/22:6(4Z,7Z,10Z,13Z,16Z,19Z)/0:0) + Clupanodonoyl-CoA => TG(20:2(11Z,14Z)/22:6(4Z,7Z,10Z,13Z,16Z,19Z)/22:5(7Z,10Z,13Z,16Z,19Z)) + Coenzyme A
DG(20:2(11Z,14Z)/22:6(4Z,7Z,10Z,13Z,16Z,19Z)/0:0) + Docosahexaenoyl-CoA => TG(20:2(11Z,14Z)/22:6(4Z,7Z,10Z,13Z,16Z,19Z)/22:6(4Z,7Z,10Z,13Z,16Z,19Z)) + Coenzyme A
DG(20:2(11Z,14Z)/24:0/0:0) + α-Linolenoyl-CoA => TG(20:2(11Z,14Z)/24:0/18:3(9Z,12Z,15Z)) + Coenzyme A
DG(20:2(11Z,14Z)/24:0/0:0) + Stearidonoyl-CoA => TG(20:2(11Z,14Z)/24:0/18:4(6Z,9Z,12Z,15Z)) + Coenzyme A
DG(20:2(11Z,14Z)/24:0/0:0) + Eicosadienoyl-CoA => TG(20:2(11Z,14Z)/24:0/20:2(11Z,14Z)) + Coenzyme A
DG(20:2(11Z,14Z)/24:0/0:0) + Dihomo-γ-Linolenoyl-CoA => TG(20:2(11Z,14Z)/24:0/20:3(8Z,11Z,14Z)) + Coenzyme A
DG(20:2(11Z,14Z)/24:0/0:0) + Arachidonyl-CoA => TG(20:2(11Z,14Z)/24:0/20:4(5Z,8Z,11Z,14Z)) + Coenzyme A
DG(20:2(11Z,14Z)/24:0/0:0) + Eicosatetraenoyl-CoA => TG(20:2(11Z,14Z)/24:0/20:4(8Z,11Z,14Z,17Z)) + Coenzyme A
DG(20:2(11Z,14Z)/24:0/0:0) + Eicosapentaenoyl-CoA => TG(20:2(11Z,14Z)/24:0/20:5(5Z,8Z,11Z,14Z,17Z)) + Coenzyme A
DG(20:2(11Z,14Z)/24:0/0:0) + Docosadienoyl-CoA => TG(20:2(11Z,14Z)/24:0/22:2(13Z,16Z)) + Coenzyme A
DG(20:2(11Z,14Z)/24:0/0:0) + Adrenoyl-CoA => TG(20:2(11Z,14Z)/24:0/22:4(7Z,10Z,13Z,16Z)) + Coenzyme A
DG(20:2(11Z,14Z)/24:0/0:0) + Osbondoyl-CoA => TG(20:2(11Z,14Z)/24:0/22:5(4Z,7Z,10Z,13Z,16Z)) + Coenzyme A
DG(20:2(11Z,14Z)/24:0/0:0) + Clupanodonoyl-CoA => TG(20:2(11Z,14Z)/24:0/22:5(7Z,10Z,13Z,16Z,19Z)) + Coenzyme A
DG(20:2(11Z,14Z)/24:0/0:0) + Docosahexaenoyl-CoA => TG(20:2(11Z,14Z)/24:0/22:6(4Z,7Z,10Z,13Z,16Z,19Z)) + Coenzyme A
DG(20:2(11Z,14Z)/24:1(15Z)/0:0) + α-Linolenoyl-CoA => TG(20:2(11Z,14Z)/24:1(15Z)/18:3(9Z,12Z,15Z)) + Coenzyme A
DG(20:2(11Z,14Z)/24:1(15Z)/0:0) + Stearidonoyl-CoA => TG(20:2(11Z,14Z)/24:1(15Z)/18:4(6Z,9Z,12Z,15Z)) + Coenzyme A
DG(20:2(11Z,14Z)/24:1(15Z)/0:0) + Eicosadienoyl-CoA => TG(20:2(11Z,14Z)/24:1(15Z)/20:2(11Z,14Z)) + Coenzyme A
DG(20:2(11Z,14Z)/24:1(15Z)/0:0) + Dihomo-γ-Linolenoyl-CoA => TG(20:2(11Z,14Z)/24:1(15Z)/20:3(8Z,11Z,14Z)) + Coenzyme A
DG(20:2(11Z,14Z)/24:1(15Z)/0:0) + Arachidonyl-CoA => TG(20:2(11Z,14Z)/24:1(15Z)/20:4(5Z,8Z,11Z,14Z)) + Coenzyme A
DG(20:2(11Z,14Z)/24:1(15Z)/0:0) + Eicosatetraenoyl-CoA => TG(20:2(11Z,14Z)/24:1(15Z)/20:4(8Z,11Z,14Z,17Z)) + Coenzyme A
DG(20:2(11Z,14Z)/24:1(15Z)/0:0) + Eicosapentaenoyl-CoA => TG(20:2(11Z,14Z)/24:1(15Z)/20:5(5Z,8Z,11Z,14Z,17Z)) + Coenzyme A
DG(20:2(11Z,14Z)/24:1(15Z)/0:0) + Docosadienoyl-CoA => TG(20:2(11Z,14Z)/24:1(15Z)/22:2(13Z,16Z)) + Coenzyme A
DG(20:2(11Z,14Z)/24:1(15Z)/0:0) + Adrenoyl-CoA => TG(20:2(11Z,14Z)/24:1(15Z)/22:4(7Z,10Z,13Z,16Z)) + Coenzyme A
DG(20:2(11Z,14Z)/24:1(15Z)/0:0) + Osbondoyl-CoA => TG(20:2(11Z,14Z)/24:1(15Z)/22:5(4Z,7Z,10Z,13Z,16Z)) + Coenzyme A
DG(20:2(11Z,14Z)/24:1(15Z)/0:0) + Clupanodonoyl-CoA => TG(20:2(11Z,14Z)/24:1(15Z)/22:5(7Z,10Z,13Z,16Z,19Z)) + Coenzyme A
DG(20:2(11Z,14Z)/24:1(15Z)/0:0) + Docosahexaenoyl-CoA => TG(20:2(11Z,14Z)/24:1(15Z)/22:6(4Z,7Z,10Z,13Z,16Z,19Z)) + Coenzyme A
DG(20:3(5Z,8Z,11Z)/14:0/0:0) + Eicosadienoyl-CoA => TG(20:3(5Z,8Z,11Z)/14:0/20:2(11Z,14Z)) + Coenzyme A
DG(20:3(5Z,8Z,11Z)/14:0/0:0) + Dihomo-γ-Linolenoyl-CoA => TG(20:3(5Z,8Z,11Z)/14:0/20:3(8Z,11Z,14Z)) + Coenzyme A
DG(20:3(5Z,8Z,11Z)/14:1(9Z)/0:0) + Eicosadienoyl-CoA => TG(20:3(5Z,8Z,11Z)/14:1(9Z)/20:2(11Z,14Z)) + Coenzyme A
DG(20:3(5Z,8Z,11Z)/14:1(9Z)/0:0) + Dihomo-γ-Linolenoyl-CoA => TG(20:3(5Z,8Z,11Z)/14:1(9Z)/20:3(8Z,11Z,14Z)) + Coenzyme A
DG(20:3(5Z,8Z,11Z)/15:0/0:0) + Eicosadienoyl-CoA => TG(20:3(5Z,8Z,11Z)/15:0/20:2(11Z,14Z)) + Coenzyme A
DG(20:3(5Z,8Z,11Z)/15:0/0:0) + Dihomo-γ-Linolenoyl-CoA => TG(20:3(5Z,8Z,11Z)/15:0/20:3(8Z,11Z,14Z)) + Coenzyme A
DG(20:3(5Z,8Z,11Z)/16:0/0:0) + Eicosadienoyl-CoA => TG(20:3(5Z,8Z,11Z)/16:0/20:2(11Z,14Z)) + Coenzyme A
DG(20:3(5Z,8Z,11Z)/16:0/0:0) + Dihomo-γ-Linolenoyl-CoA => TG(20:3(5Z,8Z,11Z)/16:0/20:3(8Z,11Z,14Z)) + Coenzyme A
DG(20:3(5Z,8Z,11Z)/16:1(9Z)/0:0) + Eicosadienoyl-CoA => TG(20:3(5Z,8Z,11Z)/16:1(9Z)/20:2(11Z,14Z)) + Coenzyme A
DG(20:3(5Z,8Z,11Z)/16:1(9Z)/0:0) + Dihomo-γ-Linolenoyl-CoA => TG(20:3(5Z,8Z,11Z)/16:1(9Z)/20:3(8Z,11Z,14Z)) + Coenzyme A
DG(20:3(5Z,8Z,11Z)/18:0/0:0) + Eicosadienoyl-CoA => TG(20:3(5Z,8Z,11Z)/18:0/20:2(11Z,14Z)) + Coenzyme A
DG(20:3(5Z,8Z,11Z)/18:0/0:0) + Dihomo-γ-Linolenoyl-CoA => TG(20:3(5Z,8Z,11Z)/18:0/20:3(8Z,11Z,14Z)) + Coenzyme A
DG(20:3(5Z,8Z,11Z)/18:1(11Z)/0:0) + Eicosadienoyl-CoA => TG(20:3(5Z,8Z,11Z)/18:1(11Z)/20:2(11Z,14Z)) + Coenzyme A
DG(20:3(5Z,8Z,11Z)/18:1(11Z)/0:0) + Dihomo-γ-Linolenoyl-CoA => TG(20:3(5Z,8Z,11Z)/18:1(11Z)/20:3(8Z,11Z,14Z)) + Coenzyme A
DG(20:3(5Z,8Z,11Z)/18:1(9Z)/0:0) + Eicosadienoyl-CoA => TG(20:3(5Z,8Z,11Z)/18:1(9Z)/20:2(11Z,14Z)) + Coenzyme A
DG(20:3(5Z,8Z,11Z)/18:1(9Z)/0:0) + Dihomo-γ-Linolenoyl-CoA => TG(20:3(5Z,8Z,11Z)/18:1(9Z)/20:3(8Z,11Z,14Z)) + Coenzyme A
DG(20:3(5Z,8Z,11Z)/18:2(9Z,12Z)/0:0) + Eicosadienoyl-CoA => TG(20:3(5Z,8Z,11Z)/18:2(9Z,12Z)/20:2(11Z,14Z)) + Coenzyme A
DG(20:3(5Z,8Z,11Z)/18:2(9Z,12Z)/0:0) + Dihomo-γ-Linolenoyl-CoA => TG(20:3(5Z,8Z,11Z)/18:2(9Z,12Z)/20:3(8Z,11Z,14Z)) + Coenzyme A
DG(20:3(5Z,8Z,11Z)/18:3(6Z,9Z,12Z)/0:0) + Eicosadienoyl-CoA => TG(20:3(5Z,8Z,11Z)/18:3(6Z,9Z,12Z)/20:2(11Z,14Z)) + Coenzyme A
DG(20:3(5Z,8Z,11Z)/18:3(6Z,9Z,12Z)/0:0) + Dihomo-γ-Linolenoyl-CoA => TG(20:3(5Z,8Z,11Z)/18:3(6Z,9Z,12Z)/20:3(8Z,11Z,14Z)) + Coenzyme A
DG(20:3(5Z,8Z,11Z)/18:3(9Z,12Z,15Z)/0:0) + Eicosadienoyl-CoA => TG(20:3(5Z,8Z,11Z)/18:3(9Z,12Z,15Z)/20:2(11Z,14Z)) + Coenzyme A
DG(20:3(5Z,8Z,11Z)/18:3(9Z,12Z,15Z)/0:0) + Dihomo-γ-Linolenoyl-CoA => TG(20:3(5Z,8Z,11Z)/18:3(9Z,12Z,15Z)/20:3(8Z,11Z,14Z)) + Coenzyme A
DG(20:3(5Z,8Z,11Z)/18:4(6Z,9Z,12Z,15Z)/0:0) + Eicosadienoyl-CoA => TG(20:3(5Z,8Z,11Z)/18:4(6Z,9Z,12Z,15Z)/20:2(11Z,14Z)) + Coenzyme A
DG(20:3(5Z,8Z,11Z)/18:4(6Z,9Z,12Z,15Z)/0:0) + Dihomo-γ-Linolenoyl-CoA => TG(20:3(5Z,8Z,11Z)/18:4(6Z,9Z,12Z,15Z)/20:3(8Z,11Z,14Z)) + Coenzyme A
DG(20:3(5Z,8Z,11Z)/20:0/0:0) + Eicosadienoyl-CoA => TG(20:3(5Z,8Z,11Z)/20:0/20:2(11Z,14Z)) + Coenzyme A
DG(20:3(5Z,8Z,11Z)/20:0/0:0) + Dihomo-γ-Linolenoyl-CoA => TG(20:3(5Z,8Z,11Z)/20:0/20:3(8Z,11Z,14Z)) + Coenzyme A
DG(20:3(5Z,8Z,11Z)/20:1(11Z)/0:0) + Eicosadienoyl-CoA => TG(20:3(5Z,8Z,11Z)/20:1(11Z)/20:2(11Z,14Z)) + Coenzyme A
DG(20:3(5Z,8Z,11Z)/20:1(11Z)/0:0) + Dihomo-γ-Linolenoyl-CoA => TG(20:3(5Z,8Z,11Z)/20:1(11Z)/20:3(8Z,11Z,14Z)) + Coenzyme A
DG(20:3(5Z,8Z,11Z)/20:2(11Z,14Z)/0:0) + Linoleoyl-CoA => TG(20:3(5Z,8Z,11Z)/20:2(11Z,14Z)/18:2(9Z,12Z)) + Coenzyme A
DG(20:3(5Z,8Z,11Z)/20:2(11Z,14Z)/0:0) + γ-Linolenoyl-CoA => TG(20:3(5Z,8Z,11Z)/20:2(11Z,14Z)/18:3(6Z,9Z,12Z)) + Coenzyme A
DG(20:3(5Z,8Z,11Z)/20:2(11Z,14Z)/0:0) + α-Linolenoyl-CoA => TG(20:3(5Z,8Z,11Z)/20:2(11Z,14Z)/18:3(9Z,12Z,15Z)) + Coenzyme A
DG(20:3(5Z,8Z,11Z)/20:2(11Z,14Z)/0:0) + Stearidonoyl-CoA => TG(20:3(5Z,8Z,11Z)/20:2(11Z,14Z)/18:4(6Z,9Z,12Z,15Z)) + Coenzyme A
DG(20:3(5Z,8Z,11Z)/20:2(11Z,14Z)/0:0) + Eicosadienoyl-CoA => TG(20:3(5Z,8Z,11Z)/20:2(11Z,14Z)/20:2(11Z,14Z)) + Coenzyme A
DG(20:3(5Z,8Z,11Z)/20:2(11Z,14Z)/0:0) + Meadoyl-CoA => TG(20:3(5Z,8Z,11Z)/20:2(11Z,14Z)/20:3(5Z,8Z,11Z)) + Coenzyme A
DG(20:3(5Z,8Z,11Z)/20:2(11Z,14Z)/0:0) + Dihomo-γ-Linolenoyl-CoA => TG(20:3(5Z,8Z,11Z)/20:2(11Z,14Z)/20:3(8Z,11Z,14Z)) + Coenzyme A
DG(20:3(5Z,8Z,11Z)/20:2(11Z,14Z)/0:0) + Arachidonyl-CoA => TG(20:3(5Z,8Z,11Z)/20:2(11Z,14Z)/20:4(5Z,8Z,11Z,14Z)) + Coenzyme A
DG(20:3(5Z,8Z,11Z)/20:2(11Z,14Z)/0:0) + Eicosatetraenoyl-CoA => TG(20:3(5Z,8Z,11Z)/20:2(11Z,14Z)/20:4(8Z,11Z,14Z,17Z)) + Coenzyme A
DG(20:3(5Z,8Z,11Z)/20:2(11Z,14Z)/0:0) + Eicosapentaenoyl-CoA => TG(20:3(5Z,8Z,11Z)/20:2(11Z,14Z)/20:5(5Z,8Z,11Z,14Z,17Z)) + Coenzyme A
DG(20:3(5Z,8Z,11Z)/20:2(11Z,14Z)/0:0) + Erucoyl-CoA => TG(20:3(5Z,8Z,11Z)/20:2(11Z,14Z)/22:1(13Z)) + Coenzyme A
DG(20:3(5Z,8Z,11Z)/20:2(11Z,14Z)/0:0) + Docosadienoyl-CoA => TG(20:3(5Z,8Z,11Z)/20:2(11Z,14Z)/22:2(13Z,16Z)) + Coenzyme A
DG(20:3(5Z,8Z,11Z)/20:2(11Z,14Z)/0:0) + Adrenoyl-CoA => TG(20:3(5Z,8Z,11Z)/20:2(11Z,14Z)/22:4(7Z,10Z,13Z,16Z)) + Coenzyme A
DG(20:3(5Z,8Z,11Z)/20:2(11Z,14Z)/0:0) + Osbondoyl-CoA => TG(20:3(5Z,8Z,11Z)/20:2(11Z,14Z)/22:5(4Z,7Z,10Z,13Z,16Z)) + Coenzyme A
DG(20:3(5Z,8Z,11Z)/20:2(11Z,14Z)/0:0) + Clupanodonoyl-CoA => TG(20:3(5Z,8Z,11Z)/20:2(11Z,14Z)/22:5(7Z,10Z,13Z,16Z,19Z)) + Coenzyme A
DG(20:3(5Z,8Z,11Z)/20:2(11Z,14Z)/0:0) + Docosahexaenoyl-CoA => TG(20:3(5Z,8Z,11Z)/20:2(11Z,14Z)/22:6(4Z,7Z,10Z,13Z,16Z,19Z)) + Coenzyme A
DG(20:3(5Z,8Z,11Z)/20:2(11Z,14Z)/0:0) + Nervonoyl-CoA => TG(20:3(5Z,8Z,11Z)/20:2(11Z,14Z)/24:1(15Z)) + Coenzyme A
DG(20:3(5Z,8Z,11Z)/20:3(5Z,8Z,11Z)/0:0) + Eicosadienoyl-CoA => TG(20:3(5Z,8Z,11Z)/20:3(5Z,8Z,11Z)/20:2(11Z,14Z)) + Coenzyme A
DG(20:3(5Z,8Z,11Z)/20:3(5Z,8Z,11Z)/0:0) + Dihomo-γ-Linolenoyl-CoA => TG(20:3(5Z,8Z,11Z)/20:3(5Z,8Z,11Z)/20:3(8Z,11Z,14Z)) + Coenzyme A
DG(20:3(5Z,8Z,11Z)/20:3(8Z,11Z,14Z)/0:0) + Linoleoyl-CoA => TG(20:3(5Z,8Z,11Z)/20:3(8Z,11Z,14Z)/18:2(9Z,12Z)) + Coenzyme A
DG(20:3(5Z,8Z,11Z)/20:3(8Z,11Z,14Z)/0:0) + γ-Linolenoyl-CoA => TG(20:3(5Z,8Z,11Z)/20:3(8Z,11Z,14Z)/18:3(6Z,9Z,12Z)) + Coenzyme A
DG(20:3(5Z,8Z,11Z)/20:3(8Z,11Z,14Z)/0:0) + α-Linolenoyl-CoA => TG(20:3(5Z,8Z,11Z)/20:3(8Z,11Z,14Z)/18:3(9Z,12Z,15Z)) + Coenzyme A
DG(20:3(5Z,8Z,11Z)/20:3(8Z,11Z,14Z)/0:0) + Stearidonoyl-CoA => TG(20:3(5Z,8Z,11Z)/20:3(8Z,11Z,14Z)/18:4(6Z,9Z,12Z,15Z)) + Coenzyme A
DG(20:3(5Z,8Z,11Z)/20:3(8Z,11Z,14Z)/0:0) + Eicosadienoyl-CoA => TG(20:3(5Z,8Z,11Z)/20:3(8Z,11Z,14Z)/20:2(11Z,14Z)) + Coenzyme A
DG(20:3(5Z,8Z,11Z)/20:3(8Z,11Z,14Z)/0:0) + Meadoyl-CoA => TG(20:3(5Z,8Z,11Z)/20:3(8Z,11Z,14Z)/20:3(5Z,8Z,11Z)) + Coenzyme A
DG(20:3(5Z,8Z,11Z)/20:3(8Z,11Z,14Z)/0:0) + Dihomo-γ-Linolenoyl-CoA => TG(20:3(5Z,8Z,11Z)/20:3(8Z,11Z,14Z)/20:3(8Z,11Z,14Z)) + Coenzyme A
DG(20:3(5Z,8Z,11Z)/20:3(8Z,11Z,14Z)/0:0) + Arachidonyl-CoA => TG(20:3(5Z,8Z,11Z)/20:3(8Z,11Z,14Z)/20:4(5Z,8Z,11Z,14Z)) + Coenzyme A
DG(20:3(5Z,8Z,11Z)/20:3(8Z,11Z,14Z)/0:0) + Eicosatetraenoyl-CoA => TG(20:3(5Z,8Z,11Z)/20:3(8Z,11Z,14Z)/20:4(8Z,11Z,14Z,17Z)) + Coenzyme A
DG(20:3(5Z,8Z,11Z)/20:3(8Z,11Z,14Z)/0:0) + Eicosapentaenoyl-CoA => TG(20:3(5Z,8Z,11Z)/20:3(8Z,11Z,14Z)/20:5(5Z,8Z,11Z,14Z,17Z)) + Coenzyme A
DG(20:3(5Z,8Z,11Z)/20:3(8Z,11Z,14Z)/0:0) + Erucoyl-CoA => TG(20:3(5Z,8Z,11Z)/20:3(8Z,11Z,14Z)/22:1(13Z)) + Coenzyme A
DG(20:3(5Z,8Z,11Z)/20:3(8Z,11Z,14Z)/0:0) + Docosadienoyl-CoA => TG(20:3(5Z,8Z,11Z)/20:3(8Z,11Z,14Z)/22:2(13Z,16Z)) + Coenzyme A
DG(20:3(5Z,8Z,11Z)/20:3(8Z,11Z,14Z)/0:0) + Adrenoyl-CoA => TG(20:3(5Z,8Z,11Z)/20:3(8Z,11Z,14Z)/22:4(7Z,10Z,13Z,16Z)) + Coenzyme A
DG(20:3(5Z,8Z,11Z)/20:3(8Z,11Z,14Z)/0:0) + Osbondoyl-CoA => TG(20:3(5Z,8Z,11Z)/20:3(8Z,11Z,14Z)/22:5(4Z,7Z,10Z,13Z,16Z)) + Coenzyme A
DG(20:3(5Z,8Z,11Z)/20:3(8Z,11Z,14Z)/0:0) + Clupanodonoyl-CoA => TG(20:3(5Z,8Z,11Z)/20:3(8Z,11Z,14Z)/22:5(7Z,10Z,13Z,16Z,19Z)) + Coenzyme A
DG(20:3(5Z,8Z,11Z)/20:3(8Z,11Z,14Z)/0:0) + Docosahexaenoyl-CoA => TG(20:3(5Z,8Z,11Z)/20:3(8Z,11Z,14Z)/22:6(4Z,7Z,10Z,13Z,16Z,19Z)) + Coenzyme A
DG(20:3(5Z,8Z,11Z)/20:3(8Z,11Z,14Z)/0:0) + Nervonoyl-CoA => TG(20:3(5Z,8Z,11Z)/20:3(8Z,11Z,14Z)/24:1(15Z)) + Coenzyme A
DG(20:3(5Z,8Z,11Z)/20:4(5Z,8Z,11Z,14Z)/0:0) + Eicosadienoyl-CoA => TG(20:3(5Z,8Z,11Z)/20:4(5Z,8Z,11Z,14Z)/20:2(11Z,14Z)) + Coenzyme A
DG(20:3(5Z,8Z,11Z)/20:4(5Z,8Z,11Z,14Z)/0:0) + Dihomo-γ-Linolenoyl-CoA => TG(20:3(5Z,8Z,11Z)/20:4(5Z,8Z,11Z,14Z)/20:3(8Z,11Z,14Z)) + Coenzyme A
DG(20:3(5Z,8Z,11Z)/20:4(8Z,11Z,14Z,17Z)/0:0) + Eicosadienoyl-CoA => TG(20:3(5Z,8Z,11Z)/20:4(8Z,11Z,14Z,17Z)/20:2(11Z,14Z)) + Coenzyme A
DG(20:3(5Z,8Z,11Z)/20:4(8Z,11Z,14Z,17Z)/0:0) + Dihomo-γ-Linolenoyl-CoA => TG(20:3(5Z,8Z,11Z)/20:4(8Z,11Z,14Z,17Z)/20:3(8Z,11Z,14Z)) + Coenzyme A
DG(20:3(5Z,8Z,11Z)/20:5(5Z,8Z,11Z,14Z,17Z)/0:0) + Eicosadienoyl-CoA => TG(20:3(5Z,8Z,11Z)/20:5(5Z,8Z,11Z,14Z,17Z)/20:2(11Z,14Z)) + Coenzyme A
DG(20:3(5Z,8Z,11Z)/20:5(5Z,8Z,11Z,14Z,17Z)/0:0) + Dihomo-γ-Linolenoyl-CoA => TG(20:3(5Z,8Z,11Z)/20:5(5Z,8Z,11Z,14Z,17Z)/20:3(8Z,11Z,14Z)) + Coenzyme A
DG(20:3(5Z,8Z,11Z)/22:0/0:0) + Eicosadienoyl-CoA => TG(20:3(5Z,8Z,11Z)/22:0/20:2(11Z,14Z)) + Coenzyme A
DG(20:3(5Z,8Z,11Z)/22:0/0:0) + Dihomo-γ-Linolenoyl-CoA => TG(20:3(5Z,8Z,11Z)/22:0/20:3(8Z,11Z,14Z)) + Coenzyme A
DG(20:3(5Z,8Z,11Z)/22:1(13Z)/0:0) + Eicosadienoyl-CoA => TG(20:3(5Z,8Z,11Z)/22:1(13Z)/20:2(11Z,14Z)) + Coenzyme A
DG(20:3(5Z,8Z,11Z)/22:1(13Z)/0:0) + Dihomo-γ-Linolenoyl-CoA => TG(20:3(5Z,8Z,11Z)/22:1(13Z)/20:3(8Z,11Z,14Z)) + Coenzyme A
DG(20:3(5Z,8Z,11Z)/22:2(13Z,16Z)/0:0) + Eicosadienoyl-CoA => TG(20:3(5Z,8Z,11Z)/22:2(13Z,16Z)/20:2(11Z,14Z)) + Coenzyme A
DG(20:3(5Z,8Z,11Z)/22:2(13Z,16Z)/0:0) + Dihomo-γ-Linolenoyl-CoA => TG(20:3(5Z,8Z,11Z)/22:2(13Z,16Z)/20:3(8Z,11Z,14Z)) + Coenzyme A
DG(20:3(5Z,8Z,11Z)/22:4(7Z,10Z,13Z,16Z)/0:0) + Eicosadienoyl-CoA => TG(20:3(5Z,8Z,11Z)/22:4(7Z,10Z,13Z,16Z)/20:2(11Z,14Z)) + Coenzyme A
DG(20:3(5Z,8Z,11Z)/22:4(7Z,10Z,13Z,16Z)/0:0) + Dihomo-γ-Linolenoyl-CoA => TG(20:3(5Z,8Z,11Z)/22:4(7Z,10Z,13Z,16Z)/20:3(8Z,11Z,14Z)) + Coenzyme A
DG(20:3(5Z,8Z,11Z)/22:5(4Z,7Z,10Z,13Z,16Z)/0:0) + Eicosadienoyl-CoA => TG(20:3(5Z,8Z,11Z)/22:5(4Z,7Z,10Z,13Z,16Z)/20:2(11Z,14Z)) + Coenzyme A
DG(20:3(5Z,8Z,11Z)/22:5(4Z,7Z,10Z,13Z,16Z)/0:0) + Dihomo-γ-Linolenoyl-CoA => TG(20:3(5Z,8Z,11Z)/22:5(4Z,7Z,10Z,13Z,16Z)/20:3(8Z,11Z,14Z)) + Coenzyme A
DG(20:3(5Z,8Z,11Z)/22:5(7Z,10Z,13Z,16Z,19Z)/0:0) + Eicosadienoyl-CoA => TG(20:3(5Z,8Z,11Z)/22:5(7Z,10Z,13Z,16Z,19Z)/20:2(11Z,14Z)) + Coenzyme A
DG(20:3(5Z,8Z,11Z)/22:5(7Z,10Z,13Z,16Z,19Z)/0:0) + Dihomo-γ-Linolenoyl-CoA => TG(20:3(5Z,8Z,11Z)/22:5(7Z,10Z,13Z,16Z,19Z)/20:3(8Z,11Z,14Z)) + Coenzyme A
DG(20:3(5Z,8Z,11Z)/22:6(4Z,7Z,10Z,13Z,16Z,19Z)/0:0) + Eicosadienoyl-CoA => TG(20:3(5Z,8Z,11Z)/22:6(4Z,7Z,10Z,13Z,16Z,19Z)/20:2(11Z,14Z)) + Coenzyme A
DG(20:3(5Z,8Z,11Z)/22:6(4Z,7Z,10Z,13Z,16Z,19Z)/0:0) + Dihomo-γ-Linolenoyl-CoA => TG(20:3(5Z,8Z,11Z)/22:6(4Z,7Z,10Z,13Z,16Z,19Z)/20:3(8Z,11Z,14Z)) + Coenzyme A
DG(20:3(5Z,8Z,11Z)/24:0/0:0) + Eicosadienoyl-CoA => TG(20:3(5Z,8Z,11Z)/24:0/20:2(11Z,14Z)) + Coenzyme A
DG(20:3(5Z,8Z,11Z)/24:0/0:0) + Dihomo-γ-Linolenoyl-CoA => TG(20:3(5Z,8Z,11Z)/24:0/20:3(8Z,11Z,14Z)) + Coenzyme A
DG(20:3(5Z,8Z,11Z)/24:1(15Z)/0:0) + Eicosadienoyl-CoA => TG(20:3(5Z,8Z,11Z)/24:1(15Z)/20:2(11Z,14Z)) + Coenzyme A
DG(20:3(5Z,8Z,11Z)/24:1(15Z)/0:0) + Dihomo-γ-Linolenoyl-CoA => TG(20:3(5Z,8Z,11Z)/24:1(15Z)/20:3(8Z,11Z,14Z)) + Coenzyme A
DG(20:3(8Z,11Z,14Z)/14:0/0:0) + α-Linolenoyl-CoA => TG(20:3(8Z,11Z,14Z)/14:0/18:3(9Z,12Z,15Z)) + Coenzyme A
DG(20:3(8Z,11Z,14Z)/14:0/0:0) + Stearidonoyl-CoA => TG(20:3(8Z,11Z,14Z)/14:0/18:4(6Z,9Z,12Z,15Z)) + Coenzyme A
DG(20:3(8Z,11Z,14Z)/14:0/0:0) + Dihomo-γ-Linolenoyl-CoA => TG(20:3(8Z,11Z,14Z)/14:0/20:3(8Z,11Z,14Z)) + Coenzyme A
DG(20:3(8Z,11Z,14Z)/14:0/0:0) + Arachidonyl-CoA => TG(20:3(8Z,11Z,14Z)/14:0/20:4(5Z,8Z,11Z,14Z)) + Coenzyme A
DG(20:3(8Z,11Z,14Z)/14:0/0:0) + Eicosatetraenoyl-CoA => TG(20:3(8Z,11Z,14Z)/14:0/20:4(8Z,11Z,14Z,17Z)) + Coenzyme A
DG(20:3(8Z,11Z,14Z)/14:0/0:0) + Eicosapentaenoyl-CoA => TG(20:3(8Z,11Z,14Z)/14:0/20:5(5Z,8Z,11Z,14Z,17Z)) + Coenzyme A
DG(20:3(8Z,11Z,14Z)/14:0/0:0) + Docosadienoyl-CoA => TG(20:3(8Z,11Z,14Z)/14:0/22:2(13Z,16Z)) + Coenzyme A
DG(20:3(8Z,11Z,14Z)/14:0/0:0) + Adrenoyl-CoA => TG(20:3(8Z,11Z,14Z)/14:0/22:4(7Z,10Z,13Z,16Z)) + Coenzyme A
DG(20:3(8Z,11Z,14Z)/14:0/0:0) + Osbondoyl-CoA => TG(20:3(8Z,11Z,14Z)/14:0/22:5(4Z,7Z,10Z,13Z,16Z)) + Coenzyme A
DG(20:3(8Z,11Z,14Z)/14:0/0:0) + Clupanodonoyl-CoA => TG(20:3(8Z,11Z,14Z)/14:0/22:5(7Z,10Z,13Z,16Z,19Z)) + Coenzyme A
DG(20:3(8Z,11Z,14Z)/14:0/0:0) + Docosahexaenoyl-CoA => TG(20:3(8Z,11Z,14Z)/14:0/22:6(4Z,7Z,10Z,13Z,16Z,19Z)) + Coenzyme A
DG(20:3(8Z,11Z,14Z)/14:1(9Z)/0:0) + α-Linolenoyl-CoA => TG(20:3(8Z,11Z,14Z)/14:1(9Z)/18:3(9Z,12Z,15Z)) + Coenzyme A
DG(20:3(8Z,11Z,14Z)/14:1(9Z)/0:0) + Stearidonoyl-CoA => TG(20:3(8Z,11Z,14Z)/14:1(9Z)/18:4(6Z,9Z,12Z,15Z)) + Coenzyme A
DG(20:3(8Z,11Z,14Z)/14:1(9Z)/0:0) + Dihomo-γ-Linolenoyl-CoA => TG(20:3(8Z,11Z,14Z)/14:1(9Z)/20:3(8Z,11Z,14Z)) + Coenzyme A
DG(20:3(8Z,11Z,14Z)/14:1(9Z)/0:0) + Arachidonyl-CoA => TG(20:3(8Z,11Z,14Z)/14:1(9Z)/20:4(5Z,8Z,11Z,14Z)) + Coenzyme A
DG(20:3(8Z,11Z,14Z)/14:1(9Z)/0:0) + Eicosatetraenoyl-CoA => TG(20:3(8Z,11Z,14Z)/14:1(9Z)/20:4(8Z,11Z,14Z,17Z)) + Coenzyme A
DG(20:3(8Z,11Z,14Z)/14:1(9Z)/0:0) + Eicosapentaenoyl-CoA => TG(20:3(8Z,11Z,14Z)/14:1(9Z)/20:5(5Z,8Z,11Z,14Z,17Z)) + Coenzyme A
DG(20:3(8Z,11Z,14Z)/14:1(9Z)/0:0) + Docosadienoyl-CoA => TG(20:3(8Z,11Z,14Z)/14:1(9Z)/22:2(13Z,16Z)) + Coenzyme A
DG(20:3(8Z,11Z,14Z)/14:1(9Z)/0:0) + Adrenoyl-CoA => TG(20:3(8Z,11Z,14Z)/14:1(9Z)/22:4(7Z,10Z,13Z,16Z)) + Coenzyme A
DG(20:3(8Z,11Z,14Z)/14:1(9Z)/0:0) + Osbondoyl-CoA => TG(20:3(8Z,11Z,14Z)/14:1(9Z)/22:5(4Z,7Z,10Z,13Z,16Z)) + Coenzyme A
DG(20:3(8Z,11Z,14Z)/14:1(9Z)/0:0) + Clupanodonoyl-CoA => TG(20:3(8Z,11Z,14Z)/14:1(9Z)/22:5(7Z,10Z,13Z,16Z,19Z)) + Coenzyme A
DG(20:3(8Z,11Z,14Z)/14:1(9Z)/0:0) + Docosahexaenoyl-CoA => TG(20:3(8Z,11Z,14Z)/14:1(9Z)/22:6(4Z,7Z,10Z,13Z,16Z,19Z)) + Coenzyme A
DG(20:3(8Z,11Z,14Z)/15:0/0:0) + α-Linolenoyl-CoA => TG(20:3(8Z,11Z,14Z)/15:0/18:3(9Z,12Z,15Z)) + Coenzyme A
DG(20:3(8Z,11Z,14Z)/15:0/0:0) + Stearidonoyl-CoA => TG(20:3(8Z,11Z,14Z)/15:0/18:4(6Z,9Z,12Z,15Z)) + Coenzyme A
DG(20:3(8Z,11Z,14Z)/15:0/0:0) + Dihomo-γ-Linolenoyl-CoA => TG(20:3(8Z,11Z,14Z)/15:0/20:3(8Z,11Z,14Z)) + Coenzyme A
DG(20:3(8Z,11Z,14Z)/15:0/0:0) + Arachidonyl-CoA => TG(20:3(8Z,11Z,14Z)/15:0/20:4(5Z,8Z,11Z,14Z)) + Coenzyme A
DG(20:3(8Z,11Z,14Z)/15:0/0:0) + Eicosatetraenoyl-CoA => TG(20:3(8Z,11Z,14Z)/15:0/20:4(8Z,11Z,14Z,17Z)) + Coenzyme A
DG(20:3(8Z,11Z,14Z)/15:0/0:0) + Eicosapentaenoyl-CoA => TG(20:3(8Z,11Z,14Z)/15:0/20:5(5Z,8Z,11Z,14Z,17Z)) + Coenzyme A
DG(20:3(8Z,11Z,14Z)/15:0/0:0) + Docosadienoyl-CoA => TG(20:3(8Z,11Z,14Z)/15:0/22:2(13Z,16Z)) + Coenzyme A
DG(20:3(8Z,11Z,14Z)/15:0/0:0) + Adrenoyl-CoA => TG(20:3(8Z,11Z,14Z)/15:0/22:4(7Z,10Z,13Z,16Z)) + Coenzyme A
DG(20:3(8Z,11Z,14Z)/15:0/0:0) + Osbondoyl-CoA => TG(20:3(8Z,11Z,14Z)/15:0/22:5(4Z,7Z,10Z,13Z,16Z)) + Coenzyme A
DG(20:3(8Z,11Z,14Z)/15:0/0:0) + Clupanodonoyl-CoA => TG(20:3(8Z,11Z,14Z)/15:0/22:5(7Z,10Z,13Z,16Z,19Z)) + Coenzyme A
DG(20:3(8Z,11Z,14Z)/15:0/0:0) + Docosahexaenoyl-CoA => TG(20:3(8Z,11Z,14Z)/15:0/22:6(4Z,7Z,10Z,13Z,16Z,19Z)) + Coenzyme A
DG(20:3(8Z,11Z,14Z)/16:0/0:0) + α-Linolenoyl-CoA => TG(20:3(8Z,11Z,14Z)/16:0/18:3(9Z,12Z,15Z)) + Coenzyme A
DG(20:3(8Z,11Z,14Z)/16:0/0:0) + Stearidonoyl-CoA => TG(20:3(8Z,11Z,14Z)/16:0/18:4(6Z,9Z,12Z,15Z)) + Coenzyme A
DG(20:3(8Z,11Z,14Z)/16:0/0:0) + Dihomo-γ-Linolenoyl-CoA => TG(20:3(8Z,11Z,14Z)/16:0/20:3(8Z,11Z,14Z)) + Coenzyme A
DG(20:3(8Z,11Z,14Z)/16:0/0:0) + Arachidonyl-CoA => TG(20:3(8Z,11Z,14Z)/16:0/20:4(5Z,8Z,11Z,14Z)) + Coenzyme A
DG(20:3(8Z,11Z,14Z)/16:0/0:0) + Eicosatetraenoyl-CoA => TG(20:3(8Z,11Z,14Z)/16:0/20:4(8Z,11Z,14Z,17Z)) + Coenzyme A
DG(20:3(8Z,11Z,14Z)/16:0/0:0) + Eicosapentaenoyl-CoA => TG(20:3(8Z,11Z,14Z)/16:0/20:5(5Z,8Z,11Z,14Z,17Z)) + Coenzyme A
DG(20:3(8Z,11Z,14Z)/16:0/0:0) + Docosadienoyl-CoA => TG(20:3(8Z,11Z,14Z)/16:0/22:2(13Z,16Z)) + Coenzyme A
DG(20:3(8Z,11Z,14Z)/16:0/0:0) + Adrenoyl-CoA => TG(20:3(8Z,11Z,14Z)/16:0/22:4(7Z,10Z,13Z,16Z)) + Coenzyme A
DG(20:3(8Z,11Z,14Z)/16:0/0:0) + Osbondoyl-CoA => TG(20:3(8Z,11Z,14Z)/16:0/22:5(4Z,7Z,10Z,13Z,16Z)) + Coenzyme A
DG(20:3(8Z,11Z,14Z)/16:0/0:0) + Clupanodonoyl-CoA => TG(20:3(8Z,11Z,14Z)/16:0/22:5(7Z,10Z,13Z,16Z,19Z)) + Coenzyme A
DG(20:3(8Z,11Z,14Z)/16:0/0:0) + Docosahexaenoyl-CoA => TG(20:3(8Z,11Z,14Z)/16:0/22:6(4Z,7Z,10Z,13Z,16Z,19Z)) + Coenzyme A
DG(20:3(8Z,11Z,14Z)/16:1(9Z)/0:0) + α-Linolenoyl-CoA => TG(20:3(8Z,11Z,14Z)/16:1(9Z)/18:3(9Z,12Z,15Z)) + Coenzyme A
DG(20:3(8Z,11Z,14Z)/16:1(9Z)/0:0) + Stearidonoyl-CoA => TG(20:3(8Z,11Z,14Z)/16:1(9Z)/18:4(6Z,9Z,12Z,15Z)) + Coenzyme A
DG(20:3(8Z,11Z,14Z)/16:1(9Z)/0:0) + Dihomo-γ-Linolenoyl-CoA => TG(20:3(8Z,11Z,14Z)/16:1(9Z)/20:3(8Z,11Z,14Z)) + Coenzyme A
DG(20:3(8Z,11Z,14Z)/16:1(9Z)/0:0) + Arachidonyl-CoA => TG(20:3(8Z,11Z,14Z)/16:1(9Z)/20:4(5Z,8Z,11Z,14Z)) + Coenzyme A
DG(20:3(8Z,11Z,14Z)/16:1(9Z)/0:0) + Eicosatetraenoyl-CoA => TG(20:3(8Z,11Z,14Z)/16:1(9Z)/20:4(8Z,11Z,14Z,17Z)) + Coenzyme A
DG(20:3(8Z,11Z,14Z)/16:1(9Z)/0:0) + Eicosapentaenoyl-CoA => TG(20:3(8Z,11Z,14Z)/16:1(9Z)/20:5(5Z,8Z,11Z,14Z,17Z)) + Coenzyme A
DG(20:3(8Z,11Z,14Z)/16:1(9Z)/0:0) + Docosadienoyl-CoA => TG(20:3(8Z,11Z,14Z)/16:1(9Z)/22:2(13Z,16Z)) + Coenzyme A
DG(20:3(8Z,11Z,14Z)/16:1(9Z)/0:0) + Adrenoyl-CoA => TG(20:3(8Z,11Z,14Z)/16:1(9Z)/22:4(7Z,10Z,13Z,16Z)) + Coenzyme A
DG(20:3(8Z,11Z,14Z)/16:1(9Z)/0:0) + Osbondoyl-CoA => TG(20:3(8Z,11Z,14Z)/16:1(9Z)/22:5(4Z,7Z,10Z,13Z,16Z)) + Coenzyme A
DG(20:3(8Z,11Z,14Z)/16:1(9Z)/0:0) + Clupanodonoyl-CoA => TG(20:3(8Z,11Z,14Z)/16:1(9Z)/22:5(7Z,10Z,13Z,16Z,19Z)) + Coenzyme A
DG(20:3(8Z,11Z,14Z)/16:1(9Z)/0:0) + Docosahexaenoyl-CoA => TG(20:3(8Z,11Z,14Z)/16:1(9Z)/22:6(4Z,7Z,10Z,13Z,16Z,19Z)) + Coenzyme A
DG(20:3(8Z,11Z,14Z)/18:0/0:0) + α-Linolenoyl-CoA => TG(20:3(8Z,11Z,14Z)/18:0/18:3(9Z,12Z,15Z)) + Coenzyme A
DG(20:3(8Z,11Z,14Z)/18:0/0:0) + Stearidonoyl-CoA => TG(20:3(8Z,11Z,14Z)/18:0/18:4(6Z,9Z,12Z,15Z)) + Coenzyme A
DG(20:3(8Z,11Z,14Z)/18:0/0:0) + Dihomo-γ-Linolenoyl-CoA => TG(20:3(8Z,11Z,14Z)/18:0/20:3(8Z,11Z,14Z)) + Coenzyme A
DG(20:3(8Z,11Z,14Z)/18:0/0:0) + Arachidonyl-CoA => TG(20:3(8Z,11Z,14Z)/18:0/20:4(5Z,8Z,11Z,14Z)) + Coenzyme A
DG(20:3(8Z,11Z,14Z)/18:0/0:0) + Eicosatetraenoyl-CoA => TG(20:3(8Z,11Z,14Z)/18:0/20:4(8Z,11Z,14Z,17Z)) + Coenzyme A
DG(20:3(8Z,11Z,14Z)/18:0/0:0) + Eicosapentaenoyl-CoA => TG(20:3(8Z,11Z,14Z)/18:0/20:5(5Z,8Z,11Z,14Z,17Z)) + Coenzyme A
DG(20:3(8Z,11Z,14Z)/18:0/0:0) + Docosadienoyl-CoA => TG(20:3(8Z,11Z,14Z)/18:0/22:2(13Z,16Z)) + Coenzyme A
DG(20:3(8Z,11Z,14Z)/18:0/0:0) + Adrenoyl-CoA => TG(20:3(8Z,11Z,14Z)/18:0/22:4(7Z,10Z,13Z,16Z)) + Coenzyme A
DG(20:3(8Z,11Z,14Z)/18:0/0:0) + Osbondoyl-CoA => TG(20:3(8Z,11Z,14Z)/18:0/22:5(4Z,7Z,10Z,13Z,16Z)) + Coenzyme A
DG(20:3(8Z,11Z,14Z)/18:0/0:0) + Clupanodonoyl-CoA => TG(20:3(8Z,11Z,14Z)/18:0/22:5(7Z,10Z,13Z,16Z,19Z)) + Coenzyme A
DG(20:3(8Z,11Z,14Z)/18:0/0:0) + Docosahexaenoyl-CoA => TG(20:3(8Z,11Z,14Z)/18:0/22:6(4Z,7Z,10Z,13Z,16Z,19Z)) + Coenzyme A
DG(20:3(8Z,11Z,14Z)/18:1(11Z)/0:0) + α-Linolenoyl-CoA => TG(20:3(8Z,11Z,14Z)/18:1(11Z)/18:3(9Z,12Z,15Z)) + Coenzyme A
DG(20:3(8Z,11Z,14Z)/18:1(11Z)/0:0) + Stearidonoyl-CoA => TG(20:3(8Z,11Z,14Z)/18:1(11Z)/18:4(6Z,9Z,12Z,15Z)) + Coenzyme A
DG(20:3(8Z,11Z,14Z)/18:1(11Z)/0:0) + Dihomo-γ-Linolenoyl-CoA => TG(20:3(8Z,11Z,14Z)/18:1(11Z)/20:3(8Z,11Z,14Z)) + Coenzyme A
DG(20:3(8Z,11Z,14Z)/18:1(11Z)/0:0) + Arachidonyl-CoA => TG(20:3(8Z,11Z,14Z)/18:1(11Z)/20:4(5Z,8Z,11Z,14Z)) + Coenzyme A